One subsystem of Nitrosomonas_europaea_ATCC_19718_SEED_model (chaplenf/microBiome-v2.1), a genome-scale metabolic model of Nitrosomonas europaea ATCC 19718: 10 reactions and 4 genes.
The model file names no subsystems; reactions are grouped by the subsystem or pathway that their identifiers have in BiGG, VMH, KEGG or MetaCyc, so a group may be only a fragment of its pathway.

reaction | equation | compartment | EC | gene rule | PMID
Palmitoyl-CoA:oxygen 2-oxidoreductase | FADH2 + (2E)-Hexadecenoyl-CoA → FAD + Palmitoyl-CoA | cytosol | 1.3.3.6, 1.3.8.9, 1.3.99.- | peg.2244 and peg.1487 | -
Octanoyl-CoA:oxygen 2-oxidoreductase | (2E)-Octenoyl-CoA + FADH2 → Octanoyl-CoA + FAD | cytosol | 1.3.3.6, 1.3.99.-, 1.3.99.13 | peg.1487 and peg.2244 | -
Lauroyl-CoA:(acceptor) 2,3-oxidoreductase | (2E)-Dodecenoyl-CoA + FADH2 → Lauroyl-CoA + FAD | cytosol | 1.3.3.6, 1.3.99.-, 1.3.99.13 | peg.2244 and peg.1487 | -
Tetradecanoyl-CoA:(acceptor) 2,3-oxidoreductase | (2E)-Tetradecenoyl-CoA + FADH2 → Myristoyl-CoA + FAD | cytosol | 1.3.3.6, 1.3.99.-, 1.3.99.13 | peg.2244 and peg.1487 | -
Hexanoyl-CoA:(acceptor) 2,3-oxidoreductase | (2E)-Hexenoyl-CoA + FADH2 → Hexanoyl-CoA + FAD | cytosol | 1.3.3.6, 1.3.8.1, 1.3.99.- | peg.2244 and peg.1487 | -
Decanoyl-CoA:(acceptor) 2,3-oxidoreductase | (2E)-Decenoyl-CoA + FADH2 → Decanoyl-CoA + FAD | cytosol | 1.3.3.6, 1.3.99.-, 1.3.99.13 | peg.2244 and peg.1487 | -
Acetyl-CoA:acetyl-CoA C-acetyltransferase | 2 Acetyl-CoA ⇌ CoA + Acetoacetyl-CoA | cytosol | 2.3.1.9 | peg.2163 | -
(S)-3-Hydroxybutanoyl-CoA:NAD+ oxidoreductase | NADH_C21H27N7O14P2 + (S)-3-Hydroxybutyryl-CoA ⇌ NADH + H+ + Acetoacetyl-CoA | cytosol | 1.1.1.35 | peg.1467 | -
(S)-3-Hydroxybutanoyl-CoA hydro-lyase | (S)-3-Hydroxybutyryl-CoA ⇌ H2O + Crotonyl-CoA | cytosol | 4.2.1.17 | peg.1467 | -
Butanoyl-CoA:oxygen 2-oxidoreductase | Crotonyl-CoA + FADH2 → Butyryl-CoA + FAD | cytosol | 1.3.3.6, 1.3.8.1, 1.3.99.- | peg.2244 and peg.1487 | -

Genes: peg.2244, peg.1487, peg.2163, peg.1467

Subsystem: Fatty Acid Degradation